Path2Models BMID000000142470: Taurine and hypotaurine metabolism
Organism: Oscillatoria nigro-viridis PCC 7112
6 reactions and 7 genes.
The model assigns no subsystems; reactions are grouped by the KEGG pathway of their KEGG reaction, so a group may be only a fragment of its pathway. Arrows are two-way because the pipeline did not curate directions.

reaction | equation | compartment | EC | gene rule | PMID
MNXR621_i: L-Alanine:NAD+ oxidoreductase (deaminating) | H2O + L-alanine zwitterion + NAD(+) ⇌ H(+) + NADH(2-) + NH4(+) + pyruvate | intracellular | 1.4.1.1 | Osc7112_0578 | -
MNXR32818_i: L-glutamate:NAD+ oxidoreductase (deaminating) | H2O + NAD(+) + L-glutamate ⇌ H(+) + NADH(2-) + NH4(+) + 2-oxoglutarate | intracellular | 1.4.1.2, 1.4.1.3, 1.4.1.4 | Osc7112_1667 or Osc7112_1685 or Osc7112_4664 | -
MNXR3211_i: 3-Sulfo-L-alanine carboxy-lyase (taurine-forming) | H(+) + L-cysteate(1-) ⇌ CO(2) + taurine | intracellular | 4.1.1.-, 4.1.1.15, 4.1.1.29 | Osc7112_5182 | -
MNXR215_i: 3-Sulfino-L-alanine carboxy-lyase | H(+) + 3-sulfino-L-alanine ⇌ CO(2) + hypotaurine zwitterion | intracellular | 4.1.1.15, 4.1.1.29 | Osc7112_5182 | -
MNXR59275_i: (5-L-glutamyl)-peptide:taurine 5-glutamyltransferase | taurine + (5-L-Glutamyl)-peptide ⇌ a peptide + 5-Glutamyl-taurine | intracellular | 2.3.2.2 | Osc7112_6115 | -
MNXR390_i: ATP:acetate phosphotransferase | acetyl phosphate(2-) + ADP ⇌ acetate + ATP | intracellular | 2.7.2.1, 2.7.2.15 | Osc7112_5078 | -